SRR9275513.asm1 (Gibbons-Lab/2021_microbiome_course_data): Energy Production and Conversion
Organism: an organism or community that the file does not name
3 reactions and 1 gene.
The model file names no subsystems; reactions are grouped by the subsystem or pathway that their identifiers have in BiGG, VMH, KEGG or MetaCyc, so a group may be only a fragment of its pathway.

- FADH2 + Menaquinone 7 -> FAD + Menaquinol 7 in the cytosol. FADH2 dehydrogenase (menaquinone 7 as acceptor), no gene assigned.
- Glyceraldehyde 3-phosphate + NAD+ + Phosphate -> 3-Phospho-D-glyceroyl phosphate + NADH + H+ in the cytosol. Glyceraldehyde-3-phosphate dehydrogenase, encoded by k141_121_2.
- ATP + D-Ribulose -> ADP + D-Ribulose 5-phosphate + H+ in the cytosol. D-ribulokinase (reversible), no gene assigned.